Cardiolipin Biosynthesis CL(i-14:0/18:0/21:0/i-22:0) (SMP0240252, PW242002)

Organism: Homo sapiens
Category: Metabolite Pathway / Metabolic

Summary
Cardiolipin (CL) is an important component of the inner mitochondrial membrane where it constitutes about 20% of the total lipid composition. It is essential for the optimal function of numerous enzymes that are involved in mitochondrial energy metabolism (Wikipedia). Cardiolipin biosynthesis occurs mainly in the mitochondria, but there also exists an alternative synthesis route for CDP-diacylglycerol that takes place in the endoplasmic reticulum. This second route may supplement this pathway. All membrane-localized enzymes are coloured dark green in the image. First, dihydroxyacetone phosphate (or glycerone phosphate) from glycolysis is used by the cytosolic enzyme glycerol-3-phosphate dehydrogenase [NAD(+)] to synthesize sn-glycerol 3-phosphate. Second, the mitochondrial outer membrane enzyme glycerol-3-phosphate acyltransferase esterifies an acyl-group to the sn-1 position of sn-glycerol 3-phosphate to form 1-acyl-sn-glycerol 3-phosphate (lysophosphatidic acid or LPA). Third, the enzyme 1-acyl-sn-glycerol-3-phosphate acyltransferase converts LPA into phosphatidic acid (PA or 1,2-diacyl-sn-glycerol 3-phosphate) by esterifying an acyl-group to the sn-2 position of the glycerol backbone. PA is then transferred to the inner mitochondrial membrane to continue cardiolipin synthesis. Fourth, magnesium-dependent phosphatidate cytidylyltransferase catalyzes the conversion of PA into CDP-diacylglycerol. Fifth, CDP-diacylglycerol--glycerol-3-phosphate 3-phosphatidyltransferase synthesizes phosphatidylglycerophosphate (PGP). Sixth, phosphatidylglycerophosphatase and protein-tyrosine phosphatase dephosphorylates PGP to form phosphatidylglycerol (PG). Last, cardiolipin synthase catalyzes the synthesis of cardiolipin by transferring a phosphatidyl group from a second CDP-diacylglycerol to PG. It requires a divalent metal cation cofactor.

Proteins
Glycerol-3-phosphate dehydrogenase [NAD(+)], cytoplasmic (GPD1, P21695); 1-Acyl-sn-glycerol-3-phosphate acyltransferase epsilon (AGPAT5, Q9NUQ2); Phosphatidate cytidylyltransferase 2 (CDS2, O95674); CDP-diacylglycerol--glycerol-3-phosphate 3-phosphatidyltransferase, mitochondrial (PGS1, Q32NB8); Phosphatidylglycerophosphatase and protein-tyrosine phosphatase 1 (PTPMT1, Q8WUK0); Cardiolipin synthase (CRLS1, Q9UJA2); Glycerol-3-phosphate acyltransferase

Genes in the diagram
GPAM

Metabolites
Coenzyme A; Cytidine monophosphate; Cytidine triphosphate; Dihydroxyacetone phosphate; Glycerol 3-phosphate; Hydrogen Ion; Isotetradecanoyl-CoA; LysoPA(i-14:0/0:0); NAD; NADH; PG(16:0/16:0); Phosphate; Pyrophosphate; Stearoyl-CoA; Water

Reactions among these elements
1. Dihydroxyacetone phosphate + NADH => Glycerol 3-phosphate + NAD; enzyme: Glycerol-3-phosphate dehydrogenase [NAD(+)], cytoplasmic (GPD1)
2. Isotetradecanoyl-CoA + Glycerol 3-phosphate => Coenzyme A + LysoPA(i-14:0/0:0); enzyme: Glycerol-3-phosphate acyltransferase (GPAM)

References
PMID 16678169, PMID 21173190, PMID 22409430, PMID 18238778, PMID 16460752, PMID 24549054, PMID 7772607, PMID 14702039, PMID 17974005